Urea cycle in Escherichia coli p0305293 14
Subsystem of AGORA2 Escherichia coli p0305293 14, a genome-scale metabolic model of Escherichia coli p0305293 14, version 2.01. It holds 7 reactions and 10 genes.

1. N-acetylglutamate synthase, EC 2.3.1.1
   Acetyl-CoA + L-glutamate => N-acetyl-L-glutamate(2-) + CoA + H+  (cytosol)
   Genes: 1125646.3.3475_1.peg

2. Acetylornithine deacetylase, reversible, EC 3.5.1.14, 3.5.1.16
   N(2)-acetyl-L-ornithine + H2O <=> Acetate + Ornithine  (cytosol)
   Genes: 1125646.3.1783_14.peg or 1125646.3.2265_10.peg or 1125646.3.3285_14.peg or 1125646.3.3286_14.peg or 1125646.3.4063_8.peg

3. ornithine carbamoyltransferase, EC 2.1.3.3
   Carbamoyl phosphate + Ornithine <=> L-citrulline + H+ + phosphate  (cytosol)
   Genes: 1125646.3.4957_21.peg

4. Ornithine Decarboxylase, EC 4.1.1.17
   H+ + Ornithine => CO2 + Putrescine  (cytosol)
   Genes: ECP030529314_RS05330

5. Spermidine Synthase, EC 2.5.1.16
   S-Adenosylmethioninamine + Putrescine => 5-Methylthioadenosine + H+ + Spermidine  (cytosol)
   Genes: ECP030529314_RS02495

6. N-acetyl-g-glutamyl-phosphate reductase, EC 1.2.1.38
   2-acetamido-5-oxopentanoate + NADP+ + phosphate <=> N-acetyl-L-gamma-glutamyl phosphate(3-) + H+ + NADPH  (cytosol)
   Genes: 1125646.3.4653_5.peg

7. L-Glutamate 5-Semialdehyde Dehydratase (Spontaneous)
   L-Glutamate 5-semialdehyde => 1-Pyrroline-5-carboxylate + H2O + H+  (cytosol)

Genes: 1125646.3.3475_1.peg, 1125646.3.1783_14.peg, 1125646.3.2265_10.peg, 1125646.3.3285_14.peg, 1125646.3.3286_14.peg, 1125646.3.4063_8.peg, 1125646.3.4653_5.peg, 1125646.3.4957_21.peg, ECP030529314_RS05330, ECP030529314_RS02495